Pathway: Bacterial secretion system - Rhizobium sp. K102
KEGG pathway rhik03070
Organism: Rhizobium sp. K102 (Prokaryotes > Bacteria > Alphaproteobacteria > Rhizobium)
Genes are placed on KEGG's reference pathway by orthology. The organism may not use every step.
Only part of this genome's gene assignments is listed here.
Class: Environmental Information Processing > Membrane transport

Genes:
  secB (MHI61_23785): preprotein translocase subunit SecB [K03071]
  secE (MHI61_15160): preprotein translocase subunit SecE [K03073]
  secG (MHI61_12635): preprotein translocase subunit SecG [K03075]
  secY (MHI61_14990): preprotein translocase subunit SecY [K03076]
  ffh (MHI61_24755): signal recognition particle subunit SRP54 [K03106; EC 3.6.5.4]
  tatB (MHI61_14315): sec-independent protein translocase protein TatB [K03117]
  tatC (MHI61_14310): sec-independent protein translocase protein TatC [K03118]
  virB10 (MHI61_00785): type IV secretion system protein VirB10 [K03195]
  virB10 (MHI61_03865): type IV secretion system protein VirB10 [K03195]
  virB11 (MHI61_00790): type IV secretion system protein VirB11 [K03196; EC 7.4.2.8]
  virB11 (MHI61_03860): type IV secretion system protein VirB11 [K03196; EC 7.4.2.8]
  MHI61_32265: TrbC/VirB2 family protein [K03197]
  virB5 (MHI61_00755): type IV secretion system protein VirB5 [K03200]
  virB5 (MHI61_03890): type IV secretion system protein VirB5 [K03200]
  virB9 (MHI61_00780): type IV secretion system protein VirB9 [K03204]
  virB9 (MHI61_03870): type IV secretion system protein VirB9 [K03204]
  traG (MHI61_00855): type IV secretion system protein VirD4 [K03205; EC 7.4.2.8]
  traG (MHI61_03285): type IV secretion system protein VirD4 [K03205; EC 7.4.2.8]
  virD4 (MHI61_03745): type IV secretion system protein VirD4 [K03205; EC 7.4.2.8]
  yajC (MHI61_14280): preprotein translocase subunit YajC [K03210]
  yidC (MHI61_21505): YidC/Oxa1 family membrane protein insertase [K03217]
  sctL (MHI61_00295): type III secretion protein L [K03223]
  MHI61_02895: peptidase domain-containing ABC transporter [K11004]
  tssM (MHI61_01075): type VI secretion system protein ImpL [K11891]
  tssM (MHI61_28495): type VI secretion system protein ImpL [K11891]
  tssM (MHI61_29065): type VI secretion system protein ImpL [K11891]
  icmH (MHI61_01070): type VI secretion system protein ImpK [K11892]
  tssL (MHI61_28490): type VI secretion system protein ImpK [K11892]
  icmH (MHI61_29060): type VI secretion system protein ImpK [K11892]
  tssJ (MHI61_29050): type VI secretion system protein VasD [K11906]
  tssH (MHI61_28435): type VI secretion system protein VasG [K11907]
  tagH (MHI61_29045): type VI secretion system protein [K11913]
  secDF (MHI61_14275): SecD/SecF fusion protein [K12257]
  secD (MHI61_20390): SecD/SecF fusion protein [K12257]
